Organism: Mus musculus
Category: Metabolite Pathway / Metabolic
Propagated by homology from SMP0033942

## Description
A triglyceride (TG, triacylglycerol, TAG, or triacylglyceride) is an ester derived from glycerol and three fatty acids. Triglycerides are the main constituents of body fat in humans and other animals, as well as vegetable fat. They are also present in the blood to enable the bidirectional transference of adipose fat and blood glucose from the liver, and are a major component of human skin oils (Wikipedia). De novo biosynthesis of triglycerides is also known as the phosphatidic acid pathway, and it is mainly associated with the liver and adipose tissue. All membrane-localized enzymes are coloured dark green in the image. First, dihydroxyacetone phosphate (or glycerone phosphate) from glycolysis is used by the cytosolic enzyme glycerol-3-phosphate dehydrogenase [NAD(+)] to synthesize sn-glycerol 3-phosphate. Second, the mitochondrial outer membrane enzyme glycerol-3-phosphate acyltransferase esterifies an acyl-group to the sn-1 position of sn-glycerol 3-phosphate to form 1-acyl-sn-glycerol 3-phosphate (lysophosphatidic acid or LPA). The next three steps are localized to the endoplasmic reticulum membrane. The enzyme 1-acyl-sn-glycerol-3-phosphate acyltransferase converts LPA into phosphatidic acid (1,2-diacyl-sn-glycerol 3-phosphate) by esterifying an acyl-group to the sn-2 position of the glycerol backbone. Next, magnesium-dependent phosphatidate phosphatase catalyzes the conversion of phosphatidic acid into diacylglycerol. Last, the enzyme diacylglycerol O-acyltransferase synthesizes triacylglycerol from diacylglycerol and a fatty acyl-CoA.

## Steps
1. NADH + Dihydroxyacetone phosphate + Hydrogen Ion => NAD + Glycerol 3-phosphate; catalyst: Glycerol-3-phosphate dehydrogenase [NAD(+)], cytoplasmic (Gpd1)
2. Eicosanoyl-CoA + Glycerol 3-phosphate => Coenzyme A + LPA(20:0/0:0); catalyst: Glycerol-3-phosphate acyltransferase 1, mitochondrial (Gpam)
3. Transport: LPA(20:0/0:0) [Mitochondrial Outer Membrane] => LPA(20:0/0:0) [Endoplasmic Reticulum Membrane]
4. Anteisotridecanoyl-CoA + LPA(20:0/0:0) => Coenzyme A + PA(20:0/a-13:0); catalyst: 1-acyl-sn-glycerol-3-phosphate acyltransferase beta (Agpat2)
5. PA(20:0/a-13:0) + Water => Phosphate + DG(20:0/a-13:0/0:0); catalyst: Phosphatidate phosphatase LPIN1 (Lpin1)
6. Isododecanoyl-CoA + DG(20:0/a-13:0/0:0) => Coenzyme A + TG(20:0/a-13:0/i-12:0); catalyst: Diacylglycerol O-acyltransferase 1 (Dgat1)

## Linked pathways
Glycolysis via Dihydroxyacetone phosphate

## Proteins
Diacylglycerol O-acyltransferase 1 (Dgat1, Q9Z2A7); Glycerol-3-phosphate acyltransferase 1, mitochondrial (Gpam, Q61586); Phosphatidate phosphatase LPIN1 (Lpin1, Q91ZP3); 1-acyl-sn-glycerol-3-phosphate acyltransferase beta (Agpat2, Q8K3K7); Glycerol-3-phosphate dehydrogenase [NAD(+)], cytoplasmic (Gpd1, P13707)

## Metabolites
Anteisotridecanoyl-CoA; Coenzyme A; DG(20:0/a-13:0/0:0); Dihydroxyacetone phosphate; Eicosanoyl-CoA; Glycerol 3-phosphate; Hydrogen Ion; Isododecanoyl-CoA; LPA(20:0/0:0); NAD; NADH; PA(20:0/a-13:0); Phosphate; TG(20:0/a-13:0/i-12:0); Water

## References
PMID 8944226, PMID 3027100, PMID 3755721, PMID 3015943, PMID 11792863, PMID 11138012, PMID 16141072

Pathway: De Novo Triacylglycerol Biosynthesis TG(20:0/a-13:0/i-12:0) (SMP0101976, PW103016)